One subsystem of . (ModelSEED/MicrobiomeNotebooks), a genome-scale metabolic model of [Eubacterium] siraeum DSM 15702: 6 reactions and 7 genes.
The model file names no subsystems; reactions are grouped by the subsystem or pathway that their identifiers have in BiGG, VMH, KEGG or MetaCyc, so a group may be only a fragment of its pathway.

1. Acetyl phosphate phosphohydrolase, EC 3.6.1.7
   H2O + Acetylphosphate => Phosphate + Acetate + H+  (cytosol)
   Genes: EIBLKL_08595

2. (S)-Malate:NADP+ oxidoreductase(oxaloacetate-decarboxylating), EC 1.1.1.40
   NADP + L-Malate => NADPH + CO2 + Pyruvate  (cytosol)
   Genes: EIBLKL_07025

3. ATP:pyruvate,phosphate phosphotransferase, EC 2.7.9.1
   ATP + Phosphate + Pyruvate => PPi + AMP + Phosphoenolpyruvate + 2 H+  (cytosol)
   Genes: EIBLKL_01580

4. phosphate:oxaloacetate carboxy-lyase (adding phosphate;phosphoenolpyruvate-forming), EC 4.1.1.31
   H2O + CO2 + Phosphoenolpyruvate => Phosphate + Oxaloacetate + H+  (cytosol)

5. oxaloacetate carboxy-lyase (pyruvate-forming), EC 1.1.1.38, 1.1.1.40, 4.1.1.112
   Oxaloacetate + H+ => CO2 + Pyruvate  (cytosol)
   Genes: EIBLKL_07815 and EIBLKL_07810 and EIBLKL_04020

6. Acetyl-CoA:formate C-acetyltransferase, EC 2.3.1.54
   CoA + Pyruvate => Acetyl-CoA + Formate  (cytosol)
   Genes: EIBLKL_10160

Subsystem: Pyruvate metabolism